Sphingolipid metabolism in an organism or community that the file does not name
Subsystem of PC9.15_draft (dr-richard-barker/Myco_tissue_RNAseq), a genome-scale metabolic model of an organism or community that the file does not name. It holds 14 reactions and 20 genes.
The model file names no subsystems; reactions are grouped by the subsystem or pathway that their identifiers have in BiGG, VMH, KEGG or MetaCyc, so a group may be only a fragment of its pathway.

- L-Serine + H+ + Palmitoyl-CoA <=> 3-Dehydrosphinganine + CoA + CO2 in the cytosol. Palmitoyl-CoA:L-serine C-palmitoyltransferase (decarboxylating) (EC 2.3.1.50), encoded by KAJ8700553.1 or KAJ8701009.1.
- LacCer + H2O => beta D-Galactose + Glucocerebroside in the cytosol. beta-D-Galactosyl-1,4-beta-D-glucosylceramide galactohydrolase (EC 3.2.1.23), encoded by KAJ8691012.1 or KAJ8691652.1 or KAJ8691653.1 or KAJ8691682.1 or KAJ8695379.1.
- Sphinganine 1-phosphate + H2O => Sphinganine + Phosphate in the cytosol. 3-sn-phosphatidate phosphohydrolase (EC 3.1.3.-, 3.1.3.4), encoded by KAJ8695069.1 or KAJ8699640.1.
- Sphinganine + Acyl-CoA => Dihydroceramide + CoA + H+ in the cytosol. acyl-CoA:sphingosine N-acyltransferase (EC 2.3.1.24), encoded by KAJ8698357.1.
- Sphingosine 1-phosphate + H2O => Sphingoid + Phosphate in the cytosol. 3-sn-phosphatidate phosphohydrolase (EC 3.1.3.-, 3.1.3.4), encoded by KAJ8695069.1 or KAJ8699640.1.
- Sphingoid + Acyl-CoA => CoA + H+ + Ceramide in the cytosol. Acyl-CoA:sphingosine N-acyltransferase (EC 2.3.1.24), encoded by KAJ8698357.1.
- Ceramide phosphate + H2O => Ceramide + Phosphate in the cytosol. 3-sn-phosphatidate phosphohydrolase (EC 3.1.3.-, 3.1.3.4), encoded by KAJ8695069.1 or KAJ8699640.1.
- Sphingosyl-phosphocholine + Acyl-CoA => Sphingomyelin + CoA + H+ in the cytosol. Acyl-CoA:sphingosine N-acyltransferase (EC 2.3.1.24), encoded by KAJ8698357.1.
- Phytosphingosine + C26-CoA => Ceramide II + CoA + H+ in the cytosol. Acyl-CoA: phytosphingosine N-acyltransferase (EC 2.3.1.24), encoded by KAJ8698357.1.
- H2O + LacCer => Galactose + Glucocerebroside in the cytosol. beta-D-Galactosyl-1,4-beta-D-glucosylceramide galactohydrolase (EC 3.2.1.23), encoded by KAJ8691012.1 or KAJ8691652.1 or KAJ8691653.1 or KAJ8691682.1 or KAJ8695379.1.
- H2O + Digalactosylceramide => Galactose + Cerebroside in the cytosol. Digalactosylceramide galactohydrolase (EC 3.2.1.22), encoded by KAJ8689546.1 or KAJ8691649.1 or KAJ8693945.1 or KAJ8693946.1 or KAJ8693947.1 or KAJ8693954.1 or KAJ8693956.1 or KAJ8693957.1 or KAJ8694672.1 or KAJ8694707.1.
- H2O + LacCer => alpha-D-Galactose + Glucocerebroside in the cytosol. R06099 (EC 3.2.1.23), encoded by KAJ8691012.1 or KAJ8691652.1 or KAJ8691653.1 or KAJ8691682.1 or KAJ8695379.1.
- H2O + Digalactosylceramide => beta D-Galactose + Cerebroside in the cytosol. Digalactosylceramide galactohydrolase (EC 3.2.1.22), encoded by KAJ8689546.1 or KAJ8691649.1 or KAJ8693945.1 or KAJ8693946.1 or KAJ8693947.1 or KAJ8693954.1 or KAJ8693956.1 or KAJ8693957.1 or KAJ8694672.1 or KAJ8694707.1.
- H2O + Digalactosylceramide => alpha-D-Galactose + Cerebroside in the cytosol. Digalactosylceramide galactohydrolase (EC 3.2.1.22), encoded by KAJ8689546.1 or KAJ8691649.1 or KAJ8693945.1 or KAJ8693946.1 or KAJ8693947.1 or KAJ8693954.1 or KAJ8693956.1 or KAJ8693957.1 or KAJ8694672.1 or KAJ8694707.1.